Path2Models BMID000000141839: Glyoxylate and dicarboxylate metabolism
Organism: Escherichia coli O6:K15:H31 (strain 536 / UPEC)
35 reactions and 77 genes.
The model assigns no subsystems; reactions are grouped by the KEGG pathway of their KEGG reaction, so a group may be only a fragment of its pathway. Arrows are two-way because the pipeline did not curate directions.

reaction | equation | compartment | EC | gene rule | PMID
isocitrate hydro-lyase (cis-aconitate-forming) | H2O + cis-aconitate(3-) ⇌ isocitrate(3-) | intracellular | 4.2.1.3 | ECP_0125 or ECP_0784 or ECP_1329 | -
isocitrate glyoxylate-lyase (succinate-forming) | isocitrate(3-) ⇌ succinate(2-) + glyoxylate | intracellular | 4.1.3.1 | ECP_4225 | -
acetyl-CoA:glyoxylate C-acetyltransferase (thioester-hydrolysing, carboxymethyl-forming) | H2O + acetyl-CoA(4-) + glyoxylate ⇌ H(+) + CoA + (S)-malate | intracellular | 2.3.3.9, 4.1.3.2 | ECP_3053 or ECP_4224 or MetaCyc_GIY5_3075_MONOMER or MetaCyc_GIY5_4265_MONOMER | -
(S)-malate:NAD+ oxidoreductase | H(+) + NADH(2-) + oxaloacetate ⇌ NAD(+) + (S)-malate | intracellular | 1.1.1.299, 1.1.1.37, 1.1.1.38 | ECP_3319 or MetaCyc_GIY5_3343_MONOMER | -
D-Glycerate:NAD+ 2-oxidoreductase | H(+) + NADH(2-) + 3-hydroxypyruvate ⇌ D-glycerate + NAD(+) | intracellular | 1.1.1.26, 1.1.1.29, 1.1.1.79, 1.1.1.81 | ECP_1025 | -
ATP:(R)-glycerate 3-phosphotransferase | H(+) + 3-phospho-D-glycerate + ADP ⇌ D-glycerate + ATP | intracellular | 2.7.1.31 | ECP_0574 or ECP_3214 or MetaCyc_GIY5_575_MONOMER or MetaCyc_GIY5_3236_MONOMER | -
D-Glycerate:NADP+ 2-oxidoreductase | H(+) + 3-hydroxypyruvate + NADPH ⇌ D-glycerate + NADP(+) | intracellular | 1.1.1.79, 1.1.1.81, 1.1.1.92 | ECP_1025 | -
(R)-Glycerate:NAD+ oxidoreductase | H(+) + NADH(2-) + 2-hydroxy-3-oxopropanoate ⇌ D-glycerate + NAD(+) | intracellular | 1.1.1.-, 1.1.1.60 | ECP_0570 or ECP_3215 | -
(R)-Glycerate:NADP+ oxidoreductase | H(+) + 2-hydroxy-3-oxopropanoate + NADPH ⇌ D-glycerate + NADP(+) | intracellular | 1.1.1.60 | ECP_0570 or ECP_3215 or MetaCyc_GIY5_571_MONOMER or MetaCyc_GIY5_3237_MONOMER | -
glycolate:NADP+ oxidoreductase | H(+) + NADPH + glyoxylate ⇌ glycolate + NADP(+) | intracellular | 1.1.1.26, 1.1.1.79 | ECP_1025 or ECP_3055 or ECP_3056 or ECP_3057 | -
Glycolate:oxygen 2-oxidoreductase | hydrogen peroxide + glyoxylate ⇌ glycolate + dioxygen | intracellular | 1.1.3.-, 1.1.3.15 | ECP_3055 or ECP_3056 or ECP_3057 or ECP_1025 | -
glycolaldehyde:NAD+ oxidoreductase | H2O + glycolaldehyde + NAD(+) ⇌ 2 H(+) + NADH(2-) + glycolate | intracellular | 1.2.1.21 | ECP_1420 or MetaCyc_GIY5_1429_MONOMER | -
2-Phosphoglycolate phosphohydrolase | H2O + 2-phosphonatoglycolate(3-) ⇌ glycolate + phosphate | intracellular | 3.1.3.18 | ECP_3470 or MetaCyc_GIY5_3500_MONOMER | -
Glycolate:NAD+ oxidoreductase | H(+) + NADH(2-) + glyoxylate ⇌ glycolate + NAD(+) | intracellular | 1.1.1.26, 1.1.1.29, 1.1.1.79 | ECP_1025 or ECP_3055 or ECP_3056 or ECP_3057 | -
glycolate:acceptor 2-oxidoreductase | AH2 + glyoxylate ⇌ glycolate + an oxidized electron acceptor | intracellular | 1.1.99.14 | ECP_1025 or ECP_3055 or ECP_3056 or ECP_3057 or MetaCyc_GIY5_3077_MONOMER or MetaCyc_GIY5_3079_MONOMER | -
Formate:NAD+ oxidoreductase | formate + NAD(+) ⇌ NADH(2-) + CO(2) | intracellular | 1.2.1.2 | ECP_1474 or ECP_1475 or ECP_1476 or ECP_1477 or ECP_4104 or ECP_4105 or MetaCyc_GIY5_2705_MONOMER or MetaCyc_GIY5_1481_MONOMER or MetaCyc_GIY5_1482_MONOMER | -
oxalyl-CoA carboxy-lyase (formyl-CoA-forming) | H(+) + oxalyl-CoA(5-) ⇌ CO(2) + formyl-CoA(4-) | intracellular | 4.1.1.8 | ECP_2398 | -
glyoxylate carboxy-lyase (dimerizing; tartronate-semialdehyde-forming) | H(+) + 2 glyoxylate ⇌ CO(2) + 2-hydroxy-3-oxopropanoate | intracellular | 4.1.1.47 | ECP_0568 or MetaCyc_GIY5_569_MONOMER | -
hydroxypyruvate aldose-ketose-isomerase | 3-hydroxypyruvate ⇌ 2-hydroxy-3-oxopropanoate | intracellular | 5.3.1.22 | ECP_0569 or MetaCyc_GIY5_570_MONOMER | -
glycine synthase | glycine + (6S)-5,6,7,8-tetrahydrofolate + NAD(+) ⇌ NADH(2-) + CO(2) + NH4(+) + (6R)-5,10-methylenetetrahydrofolate | intracellular | 1.4.4.2, 1.8.1.4, 2.1.2.10 | ECP_2897 or ECP_2898 or MetaCyc_GIY5_121_MONOMER | -
5,10-Methylenetetrahydrofolate:glycine hydroxymethyltransferase | (6R)-5,10-methylenetetrahydrofolate + H2O + glycine ⇌ L-serine + (6S)-5,6,7,8-tetrahydrofolate | intracellular | 2.1.2.1 | ECP_2552 or ECP_2898 or MetaCyc_GIY5_2565_MONOMER | -
L-Serine:glyoxylate aminotransferase | L-serine + glyoxylate ⇌ glycine + 3-hydroxypyruvate | intracellular | 2.6.1.45 | ECP_2552 | -
10-Formyltetrahydrofolate amidohydrolase | H2O + 10-formyltetrahydrofolate(2-) ⇌ H(+) + formate + (6S)-5,6,7,8-tetrahydrofolate | intracellular | 3.5.1.10 | ECP_1279 or MetaCyc_GIY5_1288_MONOMER | -
1,2-Ethanediol:NAD+ oxidoreductase | H(+) + NADH(2-) + glycolaldehyde ⇌ ethylene glycol + NAD(+) | intracellular | 1.1.1.77 | ECP_2782 or MetaCyc_GIY5_2804_MONOMER | -
L-Glutamate:ammonia ligase (ADP-forming) | H(+) + L-glutamine zwitterion + ADP + phosphate ⇌ NH4(+) + ATP + L-glutamate | intracellular | 6.3.1.2 | ECP_4081 or ECP_0550 or ECP_1508 or MetaCyc_GIY5_4116_MONOMER | -
hydrogen-peroxide:hydrogen-peroxide oxidoreductase | 2 H2O + dioxygen ⇌ 2 hydrogen peroxide | intracellular | 1.11.1.21, 1.11.1.6 | ECP_1678 or MetaCyc_GIY5_1685_MONOMER or MetaCyc_GIY5_4191_MONOMER | -
D-Ribulose 1,5-bisphosphate oxygenase | 2 H(+) + 3-phospho-D-glycerate + 2-phosphonatoglycolate(3-) ⇌ D-ribulose 1,5-bisphosphate(4-) + dioxygen | intracellular | 4.1.1.-, 4.1.1.39 | ECP_3085 or ECP_4039 | -
Glyoxylate:NADP+ oxidoreductase (CoA-oxalylating) | H(+) + NADPH + oxalyl-CoA(5-) ⇌ CoA + NADP(+) + glyoxylate | intracellular | 1.2.1.17 | - | -
4-hydroxy-2-oxoglutarate glyoxylate-lyase (pyruvate-forming) | pyruvate + glyoxylate ⇌ 4-hydroxy-2-oxoglutarate(2-) | intracellular | 4.1.1.3, 4.1.2.14, 4.1.3.16 | ECP_1794 | -
citrate hydro-lyase (cis-aconitate-forming) | H2O + cis-aconitate(3-) ⇌ citrate | intracellular | 4.2.1.3, 4.2.1.4 | ECP_0125 or ECP_0784 or ECP_1329 or MetaCyc_GIY5_123_MONOMER or MetaCyc_GIY5_1338_MONOMER | -
acetyl-CoA:oxaloacetate C-acetyltransferase (thioester-hydrolysing) | H2O + acetyl-CoA(4-) + oxaloacetate ⇌ H(+) + CoA + citrate | intracellular | 2.3.3.1, 2.3.3.3, 4.1.3.7 | ECP_0731 or ECP_0646 or ECP_0647 or ECP_0648 or MetaCyc_GIY5_735_MONOMER | -
Acetyl-CoA:acetyl-CoA C-acetyltransferase | CoA + acetoacetyl-CoA(4-) ⇌ 2 acetyl-CoA(4-) | intracellular | 2.3.1.16, 2.3.1.9 | ECP_2268 or ECP_2857 | -
(R)-Methylmalonyl-CoA CoA-carbonylmutase | succinyl-CoA(5-) ⇌ (R)-methylmalonyl-CoA(5-) | intracellular | 5.4.99.2 | ECP_2909 | -
(R,R)-tartrate hydro-lyase (oxaloacetate-forming) | H2O + oxaloacetate ⇌ L-tartrate | intracellular | 4.2.1.32, 4.2.1.81 | ECP_3151 or ECP_3152 or MetaCyc_GIY5_3173_MONOMER or MetaCyc_GIY5_3174_MONOMER | -
(3R)-3-Hydroxybutanoyl-CoA hydro-lyase | H2O + crotonoyl-CoA(4-) ⇌ (R)-3-hydroxybutanoyl-CoA(4-) | intracellular | 1.1.1.36, 4.2.1.55 | ECP_4456 or MetaCyc_GIY5_4498_MONOMER | -

Genes: ECP_0125, ECP_0784, ECP_1329, MetaCyc_GIY5_123_MONOMER, MetaCyc_GIY5_1338_MONOMER, ECP_0731, ECP_0646, ECP_0647, ECP_0648, MetaCyc_GIY5_735_MONOMER, ECP_3319, MetaCyc_GIY5_3343_MONOMER, ECP_2268, ECP_2857, ECP_4081, ECP_0550, ECP_1508, MetaCyc_GIY5_4116_MONOMER, ECP_0574, ECP_3214, MetaCyc_GIY5_575_MONOMER, MetaCyc_GIY5_3236_MONOMER, ECP_2552, ECP_2898, MetaCyc_GIY5_2565_MONOMER, ECP_1025, ECP_2909, ECP_3053, ECP_4224, MetaCyc_GIY5_3075_MONOMER, MetaCyc_GIY5_4265_MONOMER, ECP_0569, MetaCyc_GIY5_570_MONOMER, ECP_1794, ECP_4225, ECP_1279, MetaCyc_GIY5_1288_MONOMER, ECP_2398, ECP_3055, ECP_3056, ECP_3057, ECP_1474, ECP_1475, ECP_1476, ECP_1477, ECP_4104, ECP_4105, MetaCyc_GIY5_2705_MONOMER, MetaCyc_GIY5_1481_MONOMER, MetaCyc_GIY5_1482_MONOMER, ECP_1420, MetaCyc_GIY5_1429_MONOMER, ECP_2782, MetaCyc_GIY5_2804_MONOMER, ECP_0570, ECP_3215, MetaCyc_GIY5_571_MONOMER, MetaCyc_GIY5_3237_MONOMER, ECP_0568, MetaCyc_GIY5_569_MONOMER, ECP_3151, ECP_3152, MetaCyc_GIY5_3173_MONOMER, MetaCyc_GIY5_3174_MONOMER, ECP_3470, MetaCyc_GIY5_3500_MONOMER, ECP_4456, MetaCyc_GIY5_4498_MONOMER, ECP_2897, MetaCyc_GIY5_121_MONOMER, ECP_1678, MetaCyc_GIY5_1685_MONOMER, MetaCyc_GIY5_4191_MONOMER, ECP_3085, ECP_4039, MetaCyc_GIY5_3077_MONOMER, MetaCyc_GIY5_3079_MONOMER